One subsystem of The Consensus Genome-Scale Metabolic Model of Yeast (hongzhonglu/digital_cell_course), a genome-scale metabolic model of Saccharomyces cerevisiae S288C: 8 reactions and 8 genes.

1. hydroxymethylglutaryl CoA reductase, EC 1.1.1.34
   3-hydroxy-3-methylglutaryl-CoA + 2 H+ + 2 NADPH → (R)-mevalonate + CoA + 2 NADP(+)  (cytoplasm)
   Genes: HMG2 or HMG1
   Note: alternative MetaNetX ID MNXR100659 (PR #220)

2. mevalonate kinase (atp), EC 2.7.1.36
   (R)-mevalonate + ATP → (R)-5-phosphomevalonic acid + ADP + H+  (cytoplasm)
   Genes: ERG12

3. phosphomevalonate kinase, EC 2.7.4.2
   (R)-5-phosphomevalonic acid + ATP → (R)-5-diphosphomevalonic acid + ADP  (cytoplasm)
   Genes: ERG8

4. mevalonate pyrophoshate decarboxylase, EC 4.1.1.33
   (R)-5-diphosphomevalonic acid + ATP → ADP + CO2 + isopentenyl diphosphate + phosphate  (cytoplasm)
   Genes: MVD1

5. dimethylallyltranstransferase, EC 2.5.1.1, 2.5.1.10
   isopentenyl diphosphate + prenyl diphosphate(3-) → diphosphate + geranyl diphosphate  (cytoplasm)
   Genes: ERG20

6. geranyltranstransferase, EC 2.5.1.1, 2.5.1.10
   geranyl diphosphate + isopentenyl diphosphate → farnesyl diphosphate + diphosphate  (cytoplasm)
   Genes: ERG20

7. isopentenyl-diphosphate D-isomerase, EC 5.3.3.2
   isopentenyl diphosphate ⇌ prenyl diphosphate(3-)  (cytoplasm)
   Genes: IDI1

8. hydroxymethylglutaryl CoA synthase, EC 2.3.3.10
   acetoacetyl-CoA + acetyl-CoA + H2O → 3-hydroxy-3-methylglutaryl-CoA + CoA + H+  (mitochondrion)
   Genes: ERG13

Subsystem: Terpenoid backbone biosynthesis